The Consensus Genome-Scale Metabolic Model of Yeast (hongzhonglu/digital_cell_course): Transport [erm, gm]
Organism: Saccharomyces cerevisiae S288C
32 reactions and 1 gene.

1. diglyceride (1-16:0, 2-16:1) transport, ER membrane-Golgi membrane
   diglyceride (1-16:0, 2-16:1) [endoplasmic reticulum membrane] <=> diglyceride (1-16:0, 2-16:1) [Golgi membrane]

2. diglyceride (1-16:1, 2-16:1) transport, ER membrane-Golgi membrane
   diglyceride (1-16:1, 2-16:1) [endoplasmic reticulum membrane] <=> diglyceride (1-16:1, 2-16:1) [Golgi membrane]

3. diglyceride (1-18:0, 2-16:1) transport, ER membrane-Golgi membrane
   diglyceride (1-18:0, 2-16:1) [endoplasmic reticulum membrane] <=> diglyceride (1-18:0, 2-16:1) [Golgi membrane]

4. diglyceride (1-18:1, 2-16:1) transport, ER membrane-Golgi membrane
   diglyceride (1-18:1, 2-16:1) [endoplasmic reticulum membrane] <=> diglyceride (1-18:1, 2-16:1) [Golgi membrane]

5. diglyceride (1-16:0, 2-18:1) transport, ER membrane-Golgi membrane
   diglyceride (1-16:0, 2-18:1) [endoplasmic reticulum membrane] <=> diglyceride (1-16:0, 2-18:1) [Golgi membrane]

6. diglyceride (1-16:1, 2-18:1) transport, ER membrane-Golgi membrane
   diglyceride (1-16:1, 2-18:1) [endoplasmic reticulum membrane] <=> diglyceride (1-16:1, 2-18:1) [Golgi membrane]

7. diglyceride (1-18:0, 2-18:1) transport, ER membrane-Golgi membrane
   diglyceride (1-18:0, 2-18:1) [endoplasmic reticulum membrane] <=> diglyceride (1-18:0, 2-18:1) [Golgi membrane]

8. diglyceride (1-18:1, 2-18:1) transport, ER membrane-Golgi membrane
   diglyceride (1-18:1, 2-18:1) [endoplasmic reticulum membrane] <=> diglyceride (1-18:1, 2-18:1) [Golgi membrane]

9. phosphatidate (1-16:0, 2-16:1) transport, ER membrane-Golgi membrane
   phosphatidate (1-16:0, 2-16:1) [endoplasmic reticulum membrane] <=> phosphatidate (1-16:0, 2-16:1) [Golgi membrane]

10. phosphatidate (1-16:1, 2-16:1) transport, ER membrane-Golgi membrane
   phosphatidate (1-16:1, 2-16:1) [endoplasmic reticulum membrane] <=> phosphatidate (1-16:1, 2-16:1) [Golgi membrane]

11. phosphatidate (1-18:0, 2-16:1) transport, ER membrane-Golgi membrane
   phosphatidate (1-18:0, 2-16:1) [endoplasmic reticulum membrane] <=> phosphatidate (1-18:0, 2-16:1) [Golgi membrane]

12. phosphatidate (1-18:1, 2-16:1) transport, ER membrane-Golgi membrane
   phosphatidate (1-18:1, 2-16:1) [endoplasmic reticulum membrane] <=> phosphatidate (1-18:1, 2-16:1) [Golgi membrane]

13. phosphatidate (1-16:0, 2-18:1) transport, ER membrane-Golgi membrane
   phosphatidate (1-16:0, 2-18:1) [endoplasmic reticulum membrane] <=> phosphatidate (1-16:0, 2-18:1) [Golgi membrane]

14. phosphatidate (1-16:1, 2-18:1) transport, ER membrane-Golgi membrane
   phosphatidate (1-16:1, 2-18:1) [endoplasmic reticulum membrane] <=> phosphatidate (1-16:1, 2-18:1) [Golgi membrane]

15. phosphatidate (1-18:0, 2-18:1) transport, ER membrane-Golgi membrane
   phosphatidate (1-18:0, 2-18:1) [endoplasmic reticulum membrane] <=> phosphatidate (1-18:0, 2-18:1) [Golgi membrane]

16. phosphatidate (1-18:1, 2-18:1) transport, ER membrane-Golgi membrane
   phosphatidate (1-18:1, 2-18:1) [endoplasmic reticulum membrane] <=> phosphatidate (1-18:1, 2-18:1) [Golgi membrane]

17. 1-phosphatidyl-1D-myo-inositol (1-16:0, 2-16:1) transport, ER membrane-Golgi membrane
   1-phosphatidyl-1D-myo-inositol (1-16:0, 2-16:1) [endoplasmic reticulum membrane] <=> 1-phosphatidyl-1D-myo-inositol (1-16:0, 2-16:1) [Golgi membrane]

18. 1-phosphatidyl-1D-myo-inositol (1-16:1, 2-16:1) transport, ER membrane-Golgi membrane
   1-phosphatidyl-1D-myo-inositol (1-16:1, 2-16:1) [endoplasmic reticulum membrane] <=> 1-phosphatidyl-1D-myo-inositol (1-16:1, 2-16:1) [Golgi membrane]

19. 1-phosphatidyl-1D-myo-inositol (1-18:0, 2-16:1) transport, ER membrane-Golgi membrane
   1-phosphatidyl-1D-myo-inositol (1-18:0, 2-16:1) [endoplasmic reticulum membrane] <=> 1-phosphatidyl-1D-myo-inositol (1-18:0, 2-16:1) [Golgi membrane]

20. 1-phosphatidyl-1D-myo-inositol (1-18:1, 2-16:1) transport, ER membrane-Golgi membrane
   1-phosphatidyl-1D-myo-inositol (1-18:1, 2-16:1) [endoplasmic reticulum membrane] <=> 1-phosphatidyl-1D-myo-inositol (1-18:1, 2-16:1) [Golgi membrane]

21. 1-phosphatidyl-1D-myo-inositol (1-16:0, 2-18:1) transport, ER membrane-Golgi membrane
   1-phosphatidyl-1D-myo-inositol (1-16:0, 2-18:1) [endoplasmic reticulum membrane] <=> 1-phosphatidyl-1D-myo-inositol (1-16:0, 2-18:1) [Golgi membrane]

22. 1-phosphatidyl-1D-myo-inositol (1-16:1, 2-18:1) transport, ER membrane-Golgi membrane
   1-phosphatidyl-1D-myo-inositol (1-16:1, 2-18:1) [endoplasmic reticulum membrane] <=> 1-phosphatidyl-1D-myo-inositol (1-16:1, 2-18:1) [Golgi membrane]

23. 1-phosphatidyl-1D-myo-inositol (1-18:0, 2-18:1) transport, ER membrane-Golgi membrane
   1-phosphatidyl-1D-myo-inositol (1-18:0, 2-18:1) [endoplasmic reticulum membrane] <=> 1-phosphatidyl-1D-myo-inositol (1-18:0, 2-18:1) [Golgi membrane]

24. 1-phosphatidyl-1D-myo-inositol (1-18:1, 2-18:1) transport, ER membrane-Golgi membrane
   1-phosphatidyl-1D-myo-inositol (1-18:1, 2-18:1) [endoplasmic reticulum membrane] <=> 1-phosphatidyl-1D-myo-inositol (1-18:1, 2-18:1) [Golgi membrane]

25. phosphatidylethanolamine (1-16:0, 2-16:1) transport, Golgi membrane-ER membrane
   phosphatidylethanolamine (1-16:0, 2-16:1) [Golgi membrane] <=> phosphatidylethanolamine (1-16:0, 2-16:1) [endoplasmic reticulum membrane]
   Genes: DRS2 [YAL026C]

26. phosphatidylethanolamine (1-16:1, 2-16:1) transport, Golgi membrane-ER membrane
   phosphatidylethanolamine (1-16:1, 2-16:1) [Golgi membrane] <=> phosphatidylethanolamine (1-16:1, 2-16:1) [endoplasmic reticulum membrane]
   Genes: DRS2 [YAL026C]

27. phosphatidylethanolamine (1-18:0, 2-16:1) transport, Golgi membrane-ER membrane
   phosphatidylethanolamine (1-18:0, 2-16:1) [Golgi membrane] <=> phosphatidylethanolamine (1-18:0, 2-16:1) [endoplasmic reticulum membrane]
   Genes: DRS2 [YAL026C]

28. phosphatidylethanolamine (1-18:1, 2-16:1) transport, Golgi membrane-ER membrane
   phosphatidylethanolamine (1-18:1, 2-16:1) [Golgi membrane] <=> phosphatidylethanolamine (1-18:1, 2-16:1) [endoplasmic reticulum membrane]
   Genes: DRS2 [YAL026C]

29. phosphatidylethanolamine (1-16:0, 2-18:1) transport, Golgi membrane-ER membrane
   phosphatidylethanolamine (1-16:0, 2-18:1) [Golgi membrane] <=> phosphatidylethanolamine (1-16:0, 2-18:1) [endoplasmic reticulum membrane]
   Genes: DRS2 [YAL026C]

30. phosphatidylethanolamine (1-16:1, 2-18:1) transport, Golgi membrane-ER membrane
   phosphatidylethanolamine (1-16:1, 2-18:1) [Golgi membrane] <=> phosphatidylethanolamine (1-16:1, 2-18:1) [endoplasmic reticulum membrane]
   Genes: DRS2 [YAL026C]

31. phosphatidylethanolamine (1-18:0, 2-18:1) transport, Golgi membrane-ER membrane
   phosphatidylethanolamine (1-18:0, 2-18:1) [Golgi membrane] <=> phosphatidylethanolamine (1-18:0, 2-18:1) [endoplasmic reticulum membrane]
   Genes: DRS2 [YAL026C]

32. phosphatidylethanolamine (1-18:1, 2-18:1) transport, Golgi membrane-ER membrane
   phosphatidylethanolamine (1-18:1, 2-18:1) [Golgi membrane] <=> phosphatidylethanolamine (1-18:1, 2-18:1) [endoplasmic reticulum membrane]
   Genes: DRS2 [YAL026C]